One subsystem of I49 (AGStecher/OMM12-Resource), a genome-scale metabolic model of Limosilactobacillus reuteri: 3 reactions and 1 gene.

- NAD + (S)-2-Hydroxyglutarate ⇌ H+ + NADH + 2-Oxoglutarate in the cytosol. (S)-alpha-hydroxyglutarate dehydrogenase (EC 1.1.1.399), encoded by QQR14924_1.
- NAD + 2-Hydroxyglutarate ⇌ H+ + NADH + 2-Oxoglutarate in the cytosol. rxn11732 (EC 1.1.1.399), encoded by QQR14924_1.
- NAD + (R)-2-Hydroxyglutarate ⇌ H+ + NADH + 2-Oxoglutarate in the cytosol. KETOGLUTREDUCT-RXN (EC 1.1.1.399), encoded by QQR14924_1.

Subsystem: L-glutamate degradation XI (reductive Stickland reaction)